Cardiolipin Biosynthesis CL(i-14:0/i-15:0/i-16:0/a-15:0)[rac] (PW599279)

Organism: Bos taurus
Category: Metabolic
Propagated by homology from PW450325

Description
Cardiolipin (CL) is an important component of the inner mitochondrial membrane where it constitutes about 20% of the total lipid composition. It is essential for the optimal function of numerous enzymes that are involved in mitochondrial energy metabolism (Wikipedia). Cardiolipin biosynthesis occurs mainly in the mitochondria, but there also exists an alternative synthesis route for CDP-diacylglycerol that takes place in the endoplasmic reticulum. This second route may supplement this pathway. All membrane-localized enzymes are coloured dark green in the image. First, dihydroxyacetone phosphate (or glycerone phosphate) from glycolysis is used by the cytosolic enzyme glycerol-3-phosphate dehydrogenase [NAD(+)] to synthesize sn-glycerol 3-phosphate. Second, the mitochondrial outer membrane enzyme glycerol-3-phosphate acyltransferase esterifies an acyl-group to the sn-1 position of sn-glycerol 3-phosphate to form 1-acyl-sn-glycerol 3-phosphate (lysophosphatidic acid or LPA). Third, the enzyme 1-acyl-sn-glycerol-3-phosphate acyltransferase converts LPA into phosphatidic acid (PA or 1,2-diacyl-sn-glycerol 3-phosphate) by esterifying an acyl-group to the sn-2 position of the glycerol backbone. PA is then transferred to the inner mitochondrial membrane to continue cardiolipin synthesis. Fourth, magnesium-dependent phosphatidate cytidylyltransferase catalyzes the conversion of PA into CDP-diacylglycerol. Fifth, CDP-diacylglycerol--glycerol-3-phosphate 3-phosphatidyltransferase synthesizes phosphatidylglycerophosphate (PGP). Sixth, phosphatidylglycerophosphatase and protein-tyrosine phosphatase dephosphorylates PGP to form phosphatidylglycerol (PG). Last, cardiolipin synthase catalyzes the synthesis of cardiolipin by transferring a phosphatidyl group from a second CDP-diacylglycerol to PG. It requires a divalent metal cation cofactor.

Reactions among these elements
1. Dihydroxyacetone phosphate + NADH => Glycerol 3-phosphate + NAD; catalysed by Glycerol-3-phosphate dehydrogenase [NAD(+)], cytoplasmic (GPD1)
2. Isotetradecanoyl-CoA + Glycerol 3-phosphate => Coenzyme A + LysoPA(i-14:0/0:0); catalysed by Glycerol-3-phosphate acyltransferase
3. LysoPA(i-14:0/0:0) + Isopentadecanoyl-CoA => PA(i-14:0/i-15:0) + Coenzyme A; catalysed by 1-Acyl-sn-glycerol-3-phosphate acyltransferase epsilon
4. Cytidine triphosphate + PA(i-14:0/i-15:0) => Pyrophosphate + CDP-DG(i-14:0/i-15:0); catalysed by Phosphatidate cytidylyltransferase 2
5. CDP-DG(i-14:0/i-15:0) + Glycerol 3-phosphate => PGP(i-14:0/i-15:0) + Cytidine monophosphate; catalysed by CDP-diacylglycerol--glycerol-3-phosphate 3-phosphatidyltransferase, mitochondrial

Proteins
Glycerol-3-phosphate dehydrogenase [NAD(+)], cytoplasmic (GPD1, Q5EA88); Glycerol-3-phosphate dehydrogenase [NAD(+)], cytoplasmic (GPD1, Q2HJE6); Phosphatidate cytidylyltransferase 2 (CDS2, A0JNC1); CDP-diacylglycerol--glycerol-3-phosphate 3-phosphatidyltransferase, mitochondrial (PGS1, Q2KJ28); Glycerol-3-phosphate acyltransferase; 1-Acyl-sn-glycerol-3-phosphate acyltransferase epsilon; Phosphatidylglycerophosphatase and protein-tyrosine phosphatase 1; Cardiolipin synthase

Genes in the diagram
GPAM, AGPAT4, PTPMT1, CRLS1

Metabolites
CDP-DG(i-14:0/i-15:0); CDP-DG(i-16:0/a-15:0); Coenzyme A; Cytidine monophosphate; Cytidine triphosphate; Dihydroxyacetone phosphate; Glycerol 3-phosphate; Hydrogen Ion; Isopentadecanoyl-CoA; Isotetradecanoyl-CoA; LysoPA(i-14:0/0:0); NAD; NADH; PA(i-14:0/i-15:0); PG(16:0/16:0); PGP(i-14:0/i-15:0); Phosphate; Pyrophosphate; Water